AGORA2 Bifidobacterium longum subsp longum CMCC P0001: Bile acid metabolism
Organism: Bifidobacterium longum subsp longum CMCC P0001
9 reactions and 3 genes.

- glycochenodeoxycholate + H2O → chenodeoxycholate + Glycine + H+ in the extracellular space. Glycochenodeoxycholate hydrolysis by bile salt hydrolase (EC 3.5.1.24), encoded by 1266716.3.1242.peg.
- glycocholate + H2O → Cholate + Glycine + H+ in the extracellular space. Glycocholate hydrolysis by bile salt hydrolase (EC 3.5.1.24), encoded by 1266716.3.1242.peg.
- Glycodeoxycholic Acid + H2O → deoxycholic acid + Glycine + H+ in the extracellular space. Glycodeoxycholate hydrolysis by bile salt hydrolase (EC 3.5.1.24), encoded by F778_RS0107900.
- glycolithocholate + H2O → lithocholate + Glycine in the extracellular space. Glycolithocholate hydrolysis by bile salt hydrolase (EC 3.5.1.24), no gene assigned.
- 3alpha,7alpha,12alpha,24-Tetrahydroxy-5beta-cholestanoyl-CoA + NAD+ ⇌ 3alpha,7alpha,12alpha-trihydroxy-24-oxo-5beta-cholestan-26-oyl-CoA(4-) + H+ + NADH in the cytosol. rxn03289, encoded by F778_RS0109175.
- H2O + taurochenodeoxycholate → chenodeoxycholate + H+ + Taurine in the extracellular space. Taurochenodeoxycholate hydrolysis by bile salt hydrolase (EC 3.5.1.24, EC 3.5.1.74), encoded by 1266716.3.1242.peg.
- H2O + taurocholate → Cholate + H+ + Taurine in the extracellular space. Taurocholate hydrolysis by bile salt hydrolase (EC 3.5.1.24), encoded by 1266716.3.1242.peg.
- H2O + Taurodeoxycholic acid → deoxycholic acid + Taurine in the extracellular space. Taurodeoxycholate hydrolysis by bile salt hydrolase (EC 3.5.1.24), encoded by F778_RS0107900.
- taurolithocholate + H2O → lithocholate + Taurine in the extracellular space. Taurolithocholate hydrolysis by bile salt hydrolase (EC 3.5.1.24), no gene assigned.